Metabolism of xenobiotics by cytochrome P450 in Staphylococcus aureus LAC
Subsystem of 867914.5 (emmamglass/PATHGENN), a genome-scale metabolic model of Staphylococcus aureus LAC. It holds 20 reactions and 6 genes.
The model file names no subsystems; reactions are grouped by the subsystem or pathway that their identifiers have in BiGG, VMH, KEGG or MetaCyc, so a group may be only a fragment of its pathway.
Identifiers like abs:AZOBR_p1130155 are KEGG genes, often of other species, which seem to stand in for this genome's matching genes.

1. glutathione-S-transferase (rxn16246_c), EC 2.5.1.18
   GSH + 2,3-Epoxyaflatoxin B1 <=> Aflatoxin B1exo-8,9-epoxide-GSH  (cytosol)
   Genes: abs:AZOBR_p1130155 or sas:SAS0873

2. 1,1-Dichloroethylene-Epoxide:Glutathione S-(Chloroepoxyethyl)Transferase [2-(S-Glutathionyl)Acetyl-Chloride-Forming] (rxn04895_c), EC 2.5.1.18
   2,2-Dichlorooxirane + GSH <=> 2-(S-Glutathionyl)acetyl chloride + Cl- + H+  (cytosol)
   Genes: abs:AZOBR_p1130155 or sas:SAS0873

3. Trichloroethene:Glutathione S-(1,2-Dichlorovinyl)Transferase (rxn04903_c), EC 2.5.1.18
   TCE + GSH <=> DCVG + H+ + Cl-  (cytosol)
   Genes: abs:AZOBR_p1130155 or sas:SAS0873

4. 2-(S-Glutathionyl)Acetyl-Chloride:Glutathione 2-(S-Glutathionyl)Acetyltransferase (rxn07181_c), EC 2.5.1.18
   GSH + 2-(S-Glutathionyl)acetyl chloride <=> 2-(S-Glutathionyl)acetyl glutathione + H+ + Cl-  (cytosol)
   Genes: abs:AZOBR_p1130155 or sas:SAS0873

5. Chloroacetyl-Chloride:Glutathione S-Chloroacetyltransferase (rxn04896_c), EC 2.5.1.18
   Chloroacetyl chloride + GSH <=> S-(2-Chloroacetyl)glutathione + H+ + Cl-  (cytosol)
   Genes: abs:AZOBR_p1130155 or sas:SAS0873

6. 1-Nitro-5-Hydroxy-6-Glutathionyl-5,6-Dihydronaphthalene Glutathione-Lyase (Epoxide-Forming) (rxn04832_c), EC 2.5.1.18
   1-Nitronaphthalene-5,6-oxide + GSH <=> 1-Nitro-5-hydroxy-6-glutathionyl-5,6-dihydronaphthalene  (cytosol)
   Genes: abs:AZOBR_p1130155 or sas:SAS0873

7. 1-Nitro-7-Hydroxy-8-Glutathionyl-7,8-Dihydronaphthalene Glutathione-Lyase (Epoxide-Forming) (rxn04830_c), EC 2.5.1.18
   1-Nitronaphthalene-7,8-oxide + GSH <=> 1-Nitro-7-hydroxy-8-glutathionyl-7,8-dihydronaphthalene  (cytosol)
   Genes: abs:AZOBR_p1130155 or sas:SAS0873

8. 2,3-Dihydro-2-S-Glutathionyl-3-Hydroxy Bromobenzene Glutathione-Lyase (Epoxide-Forming) (rxn04873_c), EC 2.5.1.18
   Bromobenzene-2,3-oxide + GSH <=> 2,3-Dihydro-2-S-glutathionyl-3-hydroxy bromobenzene  (cytosol)
   Genes: abs:AZOBR_p1130155 or sas:SAS0873

9. 7,8-dihydro-7-hydroxy-8-S-glutathionyl-benzo[a]pyrene hydrolase (rxn15652_c), EC 2.5.1.18
   Benzo[a]pyrene-cis-7,8-dihydrodiol + GSH <=> H2O + 7,8-Dihydro-7-hydroxy-8-S-glutathionyl-benzo[a]pyrene  (cytosol)
   Genes: abs:AZOBR_p1130155 or sas:SAS0873

10. (1S)-Hydroxy-(2S)-Glutathionyl-1,2-Dihydronaphthalene Glutathione-Lyase (Epoxide-Forming) (rxn04811_c), EC 2.5.1.18
   (1S,2R)-Naphthalene epoxide + GSH <=> (1S)-Hydroxy-(2S)-glutathionyl-1,2-dihydronaphthalene  (cytosol)
   Genes: abs:AZOBR_p1130155 or sas:SAS0873

11. S-(2,2-Dichloro-1-Hydroxy)Ethyl-Glutathione 2,2-Dichloroacetaldehyde-Lyase (Glutathione-Forming) (rxn04894_c), EC 2.5.1.18
   2,2-Dichloroacetaldehyde + GSH <=> S-(2,2-Dichloro-1-hydroxy)ethyl glutathione  (cytosol)
   Genes: abs:AZOBR_p1130155 or sas:SAS0873

12. 4,5-Dihydro-4-Hydroxy-5-S-Glutathionyl-Benzo[A]Pyrene Glutathione-Lyase (Epoxide-Forming) (rxn04886_c), EC 2.5.1.18
   Benzo[a]pyrene-4,5-oxide + GSH <=> 4,5-Dihydro-4-hydroxy-5-S-glutathionyl-benzo[a]pyrene  (cytosol)
   Genes: abs:AZOBR_p1130155 or sas:SAS0873

13. 2-Bromoacetaldehyde:Glutathione S-(Formylmethyl)Transferase (rxn31883_c), EC 2.5.1.18
   2-Bromoacetaldehyde + GSH <=> HBr + S-(Formylmethyl)glutathione + H+  (cytosol)
   Genes: abs:AZOBR_p1130155 or sas:SAS0873

14. 1,2-Dibromoethane:Glutathione Ethylenetransferase (rxn32152_c), EC 2.5.1.18
   1,2-Dibromoethane + GSH <=> Glutathione episulfonium ion + H+ + 2 HBr  (cytosol)
   Genes: abs:AZOBR_p1130155 or sas:SAS0873

15. (1R)-Glutathionyl-(2R)-Hydroxy-1,2-Dihydronaphthalene Glutathione-Lyase (Epoxide-Forming) (rxn04810_c), EC 2.5.1.18
   GSH + (1S,2R)-Naphthalene epoxide <=> (1R)-Glutathionyl-(2R)-hydroxy-1,2-dihydronaphthalene  (cytosol)
   Genes: abs:AZOBR_p1130155 or sas:SAS0873

16. 3,4-Dihydro-3-Hydroxy-4-S-Glutathionyl Bromobenzene Glutathione-Lyase (Epoxide-Forming) (rxn04872_c), EC 2.5.1.18
   Bromobenzene-3,4-oxide + GSH <=> 3,4-Dihydro-3-hydroxy-4-S-glutathionyl bromobenzene  (cytosol)
   Genes: abs:AZOBR_p1130155 or sas:SAS0873

17. 1-Nitro-5-Glutathionyl-6-Hydroxy-5,6-Dihydronaphthalene Glutathione-Lyase (Epoxide-Forming) (rxn04833_c), EC 2.5.1.18
   GSH + 1-Nitronaphthalene-5,6-oxide <=> 1-Nitro-5-glutathionyl-6-hydroxy-5,6-dihydronaphthalene  (cytosol)
   Genes: abs:AZOBR_p1130155 or sas:SAS0873

18. (1R)-Hydroxy-(2R)-Glutathionyl-1,2-Dihydronaphthalene Glutathione-Lyase (Epoxide-Forming) (rxn04809_c), EC 2.5.1.18
   (1R,2S)-Naphthalene epoxide + GSH <=> (1R)-Hydroxy-(2R)-glutathionyl-1,2-dihydronaphthalene  (cytosol)
   Genes: abs:AZOBR_p1130155 or sas:SAS0873

19. 1-Nitro-7-Glutathionyl-8-Hydroxy-7,8-Dihydronaphthalene Glutathione-Lyase (Epoxide-Forming) (rxn04831_c), EC 2.5.1.18
   GSH + 1-Nitronaphthalene-7,8-oxide <=> 1-Nitro-7-glutathionyl-8-hydroxy-7,8-dihydronaphthalene  (cytosol)
   Genes: abs:AZOBR_p1130155 or sas:SAS0873

20. Trichloroethanol:NAD+ oxidoreductase (rxn32682_c), EC 1.1.1.1
   Chloral hydrate + NADH + H+ <=> Trichloroethanol + H2O + NAD  (cytosol)
   Genes: ser:SERP2469 or sah:SaurJH1_0643 or reh:H16_B1699 or ene:ENT_01630